One subsystem of Gut microbiome atlas model msp_1351, a genome-scale metabolic model of Clostridium celatum (metagenomic species pangenome msp_1351): 13 reactions.
The model file names no subsystems; reactions are grouped by the subsystem or pathway that their identifiers have in BiGG, VMH, KEGG or MetaCyc, so a group may be only a fragment of its pathway.

1. ATP:D-ribose 5-phosphotransferase, EC 2.7.1.15
   ATP + D-Ribose => ADP + ribose-5-phosphate  (cytosol)

2. ATP:D-ribose-5-phosphate pyrophosphotransferase, EC 2.7.6.1
   ATP + ribose-5-phosphate => AMP + PRPP  (cytosol)

3. D-Ribose-5-phosphate ketol-isomerase, EC 5.3.1.6
   ribose-5-phosphate <=> D-Ribulose5-phosphate  (cytosol)

4. D-Ribulose-5-phosphate 3-epimerase, EC 5.1.3.1
   D-Ribulose5-phosphate <=> D-Xylulose5-phosphate  (cytosol)

5. D-Ribose 1,5-phosphomutase, EC 5.4.2.2, 5.4.2.7
   Ribose 1-phosphate <=> ribose-5-phosphate  (cytosol)

6. beta-D-Glucose:NAD+ 1-oxoreductase, EC 1.1.1.47
   NAD + beta-D-Glucose <=> NADH + H+ + Gluconolactone  (cytosol)

7. beta-D-Glucose:NADP+ 1-oxoreductase, EC 1.1.1.47
   NADP + beta-D-Glucose <=> NADPH + H+ + Gluconolactone  (cytosol)

8. 2-Deoxy-D-ribose 1-phosphate 1,5-phosphomutase, EC 5.4.2.7
   deoxyribose-1-phosphate <=> deoxyribose-5-phosphate  (cytosol)

9. 2-Deoxy-D-ribose-5-phosphate acetaldehyde-lyase, EC 4.1.2.4
   deoxyribose-5-phosphate <=> Acetaldehyde + Glyceraldehyde3-phosphate  (cytosol)

10. Sedoheptulose-7-phosphate:D-glyceraldehyde-3-phosphate, EC 2.2.1.1
   Glyceraldehyde3-phosphate + Sedoheptulose7-phosphate => ribose-5-phosphate + D-Xylulose5-phosphate  (cytosol)

11. Sedoheptulose-7-phosphate:D-glyceraldehyde-3-phosphate, EC 2.2.1.2
   Glyceraldehyde3-phosphate + Sedoheptulose7-phosphate <=> D-fructose-6-phosphate + D-Erythrose4-phosphate  (cytosol)

12. Deoxyribokinase, EC 2.7.1.15
   ADP + deoxyribose-5-phosphate <=> ATP + Thyminose  (cytosol)

13. glycerate kinase, EC 2.7.1.31
   ATP + Glycerate => ADP + 2-Phospho-D-glycerate  (cytosol)

Subsystem: Pentose phosphate pathway